# Alanine, aspartate and glutamate metabolism - Chlamydia trachomatis G/9301
KEGG pathway ctv00250
Organism: Chlamydia trachomatis G/9301 (Prokaryotes > Bacteria > Chlamydiota > Chlamydia)
Genes are placed on KEGG's reference pathway by orthology. The organism may not use every step.
Class: Metabolism > Amino acid metabolism

## Reactions
* L-Glutamine => D-Glucosamine 6-phosphate. L-Glutamine + D-Fructose 6-phosphate <=> L-Glutamate + D-Glucosamine 6-phosphate (R00768, EC 2.6.1.16). Catalysed by glutamine---fructose-6-phosphate transaminase (isomerizing): CTG9301_04345.
* L-Aspartate <=> Oxaloacetate. L-Aspartate + 2-Oxoglutarate <=> Oxaloacetate + L-Glutamate (R00355, EC 2.6.1.1). Catalysed by aspartate aminotransferase: CTG9301_03365.
